Exchange and demand reactions in Streptococcus thermophilus JIM 8232
Subsystem of KBase model GCF_000253395.1, a genome-scale metabolic model of Streptococcus thermophilus JIM 8232. It holds 73 reactions.

Boundary reactions, extracellular space, leaves the system: CELB; Gly-Gln; CO2; Gly-Tyr; Gly-Phe; Riboflavin; ala-L-asp-L; Gly-Cys; ala-L-glu-L; Gly-Leu; D-Methionine; Salicin; L-Isoleucine; Sorbitol; Dulcose; D-Mannose; Hg2+; gly-glu-L; D-Mannitol; Sucrose; met-L-ala-L; Maltose; L-methionine R-oxide; Ala-His; Uracil; Ursin; Gly-Met; L-Leucine; Cys-Gly; Spermidine; Urea; ala-L-Thr-L; Glycolaldehyde; 4-Hydroxy-benzylalcohol; L-Glutamine; L-Valine; Ala-Gln; Cd2+; gly-pro-L; L-alanylglycine; Ala-Leu; BIOT; L-Methionine S-oxide; gly-asn-L; GLUM; gly-asp-L; Putrescine; Pb; N-Acetyl-D-glucosamine; L-Cysteine; L-Methionine; TRHL; D-Fructose.
Boundary reactions, extracellular space, both ways: Fe2+; Co2+; Zn2+; Mg; Mn2+; Cl-; fe3; D-Glucose; NH3; Na+; Phosphate; Ca2+; K+; O2; H+; H2O; Cu2+; Sulfate.
Boundary reactions, cytosol, leaves the system: glycogen(n-1); Biomass.